EMBL GEMs Prevotella shahii DSM 15611 JCM 12083: genome-scale metabolic model of Prevotella shahii DSM 15611 JCM 12083
Built automatically with CarveMe from the RefSeq genome (Machado et al. 2018, PMID 30192979).

The model has 1083 reactions, 873 metabolites and 292 genes. Metabolites by compartment: cytosol 603, periplasm 144, extracellular space 126.
The model file names no subsystems; reactions are grouped by the subsystem or pathway that their identifiers have in BiGG, VMH, KEGG or MetaCyc, so a group may be only a fragment of its pathway.

Subsystems (reactions, genes):
- Exchange and demand reactions: 126, 0
- Cell Envelope Biosynthesis: 101, 20
- Transport, Inner Membrane: 89, 18
- Cofactor and Prosthetic Group Biosynthesis: 84, 45
- Nucleotide Salvage Pathway: 77, 28
- Glycerophospholipid metabolism: 71, 4
- Transport, Outer Membrane Porin: 58, 2
- Transport: 40, 9
- Alternate Carbon Metabolism: 35, 30
- Membrane Lipid Metabolism: 29, 8
- Transport, extracellular: 29, 9
- Purine and Pyrimidine Biosynthesis: 21, 20
- Inorganic Ion Transport and Metabolism: 19, 6
- Glycolysis / Gluconeogenesis: 16, 14
- Lipopolysaccharide Biosynthesis / Recycling: 15, 9
- Transport, Outer Membrane: 13, 5
- Murein Recycling: 12, 9
- Tyrosine, Tryptophan, and Phenylalanine Metabolism: 12, 8
- Methionine Metabolism: 11, 6
- Murein Biosynthesis: 10, 5
- Pentose phosphate pathway: 10, 5
- Oxidative Phosphorylation: 9, 7
- Folate Metabolism: 9, 6
- Membrane Metabolism: 9, 0
- Threonine and Lysine Metabolism: 8, 7
- Reactions with no subsystem: 8, 4
- Cysteine Metabolism: 7, 7
- Nitrogen metabolism: 6, 2
- Alanine and Aspartate Metabolism: 6, 6
- Aromatic Compound degradation: 5, 0
- Histidine metabolism: 5, 2
- Glycine and Serine Metabolism: 5, 4
- Anaplerotic Reactions: 5, 4
- 4 hydroxyphenylacetate catabolism: 4, 1
- Lysine biosynthesis: 4, 2
- Nucleotide Metabolism: 4, 4
- Vitamins and Cofactor Biosynthesis: 4, 3
- Fatty Acid Metabolism: 4, 0
- Xylan Metabolism: 4, 1
- Pyruvate metabolism: 3, 2
- Riboflavin metabolism: 3, 3
- Purine metabolism: 3, 0
- Arginine and proline metabolism: 3, 2
- Amino Acid Metabolism: 3, 2
- Pyrimidine metabolism: 3, 2
- Mannan Metabolism: 3, 1
- Galactose metabolism: 3, 0
- Glutamate metabolism: 3, 3
- NAD Metabolism: 3, 3
- Nucleotides and nucleic acids: 2, 1
- Tyrosine metabolism: 2, 1
- Lipids: 2, 1
- Fatty Acid Degradation: 2, 1
- Propanoate metabolism: 2, 1
- Starch and sucrose metabolism: 2, 1
- Folate biosynthesis: 2, 2
- Energy Metabolism: 2, 2
- Citric Acid Cycle: 2, 2
- Glucan Metabolism: 2, 1
- Methylglyoxal Metabolism: 2, 1
- Nitrite metabolism: 2, 2
- Biomass and maintenance functions: 2, 3
- Gluconeogenesis: 2, 1
- Pentose and glucuronate interconversions: 2, 0
- Glycine, serine, alanine, and threonine metabolism: 2, 1
- 2PG transport: 1, 0
- Ubiquinone and other terpenoid-quinone biosynthesis: 1, 1
- Aminosugars metabolism: 1, 0
- Nucleotides: 1, 1
- Thiamine metabolism: 1, 0
- IMP Biosynthesis: 1, 1
- Glycerolipid metabolism: 1, 1
- Ubiquinone Biosynthesis: 1, 0
- Starch metabolism: 1, 1
- ATP-driven transport: 1, 0
- Cellulose Metabolism: 1, 0
- Alternate Carbon and Nitrogen source, Amines and Polyamines Metabolism: 1, 1
- Fatty acid synthesis: 1, 0
- Glycine, serine and threonine metabolism: 1, 0
- One carbon pool by folate: 1, 1
- Glyoxylate Metabolism: 1, 0
- Glycogen Metabolism: 1, 1
- Glutathione metabolism: 1, 2
- Hydrogen production: 1, 0
- Butanoate metabolism: 1, 0
- Amino acids and related molecules: 1, 0
- Laminarine Metabolism: 1, 1
- Fructose and mannose metabolism: 1, 2
- Terpenoid backbone biosynthesis: 1, 1
- Other: 1, 0
- Nitrate Reduction Pathway: 1, 0
- Photorespiration/Glyoxylate Degredation: 1, 1
- TCA cycle: 1, 1
- Carbohydrates and related molecules: 1, 1
- Central Metabolism: 1, 1
- Cofactor Metabolism: 1, 0
- Glyoxylate and dicarboxylate metabolism: 1, 0
- FUM transport: 1, 1
- Sulfur metabolism: 1, 0
- Cofactor and Prosthetic Group Metabolism: 1, 4
- Aminosugar metabolism: 1, 1
- Valine, leucine, and isoleucine metabolism: 1, 0

Biomass reaction Biomass reaction: 0.000215957 10-Formyltetrahydrofolate + 0.497466 L-Alanine + 0.000215957 S-Adenosyl-L-methionine + 0.286451 L-Arginine + 0.233442 L-Asparagine + 0.233442 L-Aspartate + 52.4155 ATP + 0.00504062 Calcium + 0.00504062 Chloride + 0.000557809 Coenzyme A + 9.68419e-05 Co2+ + 0.129292 CTP + 0.000686609 Cu2+ + 0.0886878 L-Cysteine + 0.0253397 DATP + 0.0261638 DCTP + 0.0261638 DGTP + 0.0253397 DTTP + 0.000215957 Flavin adenine dinucleotide oxidized + 0.00650293 Fe2+ + 0.00756142 Fe3+ + 0.254849 L-Glutamine + 0.254849 L-Glutamate + 0.59329 Glycine + 0.208303 GTP + 47.0666 H2O + 0.0917461 L-Histidine + 0.281354 L-Isoleucine + 0.189029 Potassium + 0.436303 L-Leucine + 0.332324 L-Lysine + 0.148832 L-Methionine + 0.00840103 Magnesium + 0.000215957 5,10-Methylenetetrahydrofolate + 0.000669178 Mn2+ + 9.68419e-05 Menaquinol 8 + 0.00177318 Nicotinamide adenine dinucleotide + 0.000432883 Nicotinamide adenine dinucleotide phosphate + 0.179414 L-Phenylalanine + 0.214074 L-Proline + 0.000215957 Pyridoxal 5'-phosphate + 0.000215957 Riboflavin + 0.208977 L-Serine + 0.004201 Sulfate + 0.000215957 5,6,7,8-Tetrahydrofolate + 0.000215957 Thiamine diphosphate + 0.245675 L-Threonine + 0.0550478 L-Tryptophan + 0.133541 L-Tyrosine + 0.0968419 Undecaprenyl-diphospho-N-acetylmuramoyl-(N-acetylglucosamine)-L-ala-D-glu-meso-2,6-diaminopimeloyl-D-ala-D-ala + 0.139553 UTP + 0.409798 L-Valine + 0.000330231 Zinc => 52.2462 ADP + 52.2462 H+ + 52.242 Phosphate + 0.749462 Diphosphate